Organism: Bos taurus
Category: Metabolic
Propagated by homology from PW035979

Reactions among these elements
1. Dihydroxyacetone phosphate + NADH => Glycerol 3-phosphate + NAD; catalysed by Glycerol-3-phosphate dehydrogenase [NAD(+)], cytoplasmic (GPD1)
2. Dihomo-γ-Linolenoyl-CoA + Glycerol 3-phosphate => Coenzyme A + LysoPA(20:3(8Z,11Z,14Z)/0:0); catalysed by Glycerol-3-phosphate acyltransferase (GNPAT)
3. LysoPA(20:3(8Z,11Z,14Z)/0:0) + Eicosanoyl-CoA => Coenzyme A + PA(20:3(8Z,11Z,14Z)/20:0); catalysed by 1-Acyl-sn-glycerol-3-phosphate acyltransferase
4. PA(20:3(8Z,11Z,14Z)/20:0) + Water => DG(20:3(8Z,11Z,14Z)/20:0/0:0) + Phosphate; catalysed by Phosphatidate phosphatase
5. DG(20:3(8Z,11Z,14Z)/20:0/0:0) + Stearidonoyl-CoA => TG(20:3(8Z,11Z,14Z)/20:0/18:4(6Z,9Z,12Z,15Z)) + Coenzyme A; catalysed by Diacylglycerol O-acyltransferase

Proteins
Glycerol-3-phosphate dehydrogenase [NAD(+)], cytoplasmic (GPD1, Q5EA88)

Metabolites
Coenzyme A; DG(20:3(8Z,11Z,14Z)/20:0/0:0); Dihomo-γ-Linolenoyl-CoA; Dihydroxyacetone phosphate; Eicosanoyl-CoA; Glycerol 3-phosphate; Hydrogen Ion; LysoPA(20:3(8Z,11Z,14Z)/0:0); NAD; NADH; PA(20:3(8Z,11Z,14Z)/20:0); Phosphate; Stearidonoyl-CoA; TG(20:3(8Z,11Z,14Z)/20:0/18:4(6Z,9Z,12Z,15Z)); Water

Description
A triglyceride (TG, triacylglycerol, TAG, or triacylglyceride) is an ester derived from glycerol and three fatty acids. Triglycerides are the main constituents of body fat in humans and other animals, as well as vegetable fat. They are also present in the blood to enable the bidirectional transference of adipose fat and blood glucose from the liver, and are a major component of human skin oils. (Wikipedia) De novo biosynthesis of triglycerides is also known as the phosphatidic acid pathway, and it is mainly associated with the liver and adipose tissue. All membrane-localized enzymes are coloured dark green in the image. First, dihydroxyacetone phosphate (or glycerone phosphate) from glycolysis is used by the cytosolic enzyme glycerol-3-phosphate dehydrogenase [NAD(+)] to synthesize sn-glycerol 3-phosphate. Second, the mitochondrial outer membrane enzyme glycerol-3-phosphate acyltransferase esterifies an acyl-group to the sn-1 position of sn-glycerol 3-phosphate to form 1-acyl-sn-glycerol 3-phosphate (lysophosphatidic acid or LPA). The next three steps are localized to the endoplasmic reticulum membrane. The enzyme 1-acyl-sn-glycerol-3-phosphate acyltransferase converts LPA into phosphatidic acid (1,2-diacyl-sn-glycerol 3-phosphate) by esterifying an acyl-group to the sn-2 position of the glycerol backbone. Next, magnesium-dependent phosphatidate phosphatase catalyzes the conversion of phosphatidic acid into diacylglycerol. Last, the enzyme diacylglycerol O-acyltransferase synthesizes triacylglycerol from diacylglycerol and a fatty acyl-CoA.

Pathway: De Novo Triacylglycerol Biosynthesis TG(20:3(8Z,11Z,14Z)/20:0/18:4(6Z,9Z,12Z,15Z)) (PW162310)